One subsystem of AGORA 1.03 Vibrio parahaemolyticus RIMD 2210633, a genome-scale metabolic model of Vibrio parahaemolyticus RIMD 2210633: 13 reactions and 12 genes.

reaction | equation | compartment | EC | gene rule | PMID
ATP:Pantothenate 4-Phosphotransferase | ATP + pantetheine ⇌ ADP + proton + Pantetheine 4-phosphate | cytosol | - | g.421.peg.2983 | -
Phosphopantetheine Adenylyltransferase (Ec 2.7.7.3) | ATP + proton + Pantetheine 4-phosphate → Dephospho-CoA + Diphosphate | cytosol | - | 223926.1.peg.190 | -
Dephospho Coenzyme A Kinase | ATP + Dephospho-CoA → ADP + Coenzyme A + proton | cytosol | 2.7.1.24 | 223926.1.peg.2527 | -
2 dehydropantoate formaldehyde lyase 3 methyl 2 oxobutanoate forming | 2-Dehydropantoate ⇌ 3-methyl-2-oxobutanoate + formaldehyde | cytosol | - | g.421.peg.1863 | -
3-methyl-2-oxobutanoate hydroxymethyltransferase | 3-methyl-2-oxobutanoate + Water + 5,10-Methylenetetrahydrofolate → 2-Dehydropantoate + 5,6,7,8-Tetrahydrofolate | cytosol | 2.1.2.11 | 223926.1.peg.2506 | -
2 dehydropantoate 2 reductase | 2-Dehydropantoate + proton + Nicotinamide adenine dinucleotide phosphate - reduced ⇌ Nicotinamide adenine dinucleotide phosphate + (R)-Pantoate | cytosol | - | 223926.1.peg.2363 | -
pantothenate synthase | beta-alanine + ATP + (R)-Pantoate → AMP + proton + (R)-Pantothenate + Diphosphate | cytosol | 6.3.2.1 | 223926.1.peg.2507 | -
Pantothenate Kinase | ATP + (R)-Pantothenate → D-4-Phosphopantothenate + ADP + proton | cytosol | 2.7.1.33 | 223926.1.peg.4849 | -
Phosphopantothenate-Cysteine Ligase | D-4-Phosphopantothenate + ATP + L-cysteine → N-((R)-4-Phosphopantothenoyl)-L-cysteine + AMP + proton + Diphosphate | cytosol | 6.3.2, 6.3.2.5 | 223926.1.peg.181 | -
Phosphopantothenoylcysteine Decarboxylase | N-((R)-4-Phosphopantothenoyl)-L-cysteine + proton → carbon dioxide + Pantetheine 4-phosphate | cytosol | 4.1.1.36 | 223926.1.peg.181 | -
(R)-4-Phosphopantothenate:L-Cysteine Ligase Ec:6.3.2.5 | D-4-Phosphopantothenate + CTP + L-cysteine → N-((R)-4-Phosphopantothenoyl)-L-cysteine + CMP + proton + Diphosphate | cytosol | - | g.421.peg.606 | -
acyl-carrier protein synthase | apoprotein + Coenzyme A → acyl carrier protein + proton + adenosine 3,5-bismonophosphate(4-) | cytosol | 2.7.8.7 | g.421.peg.1506 | -
[acyl-carrier-protein] phosphodiesterase | acyl carrier protein + Water → apoprotein + proton + Pantetheine 4-phosphate | cytosol | 3.1.4.14 | g.421.peg.3768 | -

Subsystem: CoA synthesis